Tyrosine metabolism in Mycobacterium abscessus M94
Subsystem of AGORA2 Mycobacterium abscessus M94, a genome-scale metabolic model of Mycobacterium abscessus M94, version 2.01. It holds 6 reactions and 14 genes.
Reactions are grouped by the subsystem they have in other AGORA2 strains.

reaction | equation | compartment | EC | gene rule | PMID
5C2O3EDDC: 5 carboxy 2 oxohept 3 enedioate decarboxylation | 5-Carboxy-2-oxohept-3-enedioate + proton → 2-Hydroxyhepta-2-4-dienedioate + Carbon dioxide | cytoplasm | 4.1.1.68 | S7W_RS14920 | -
HHDDI: 2-hydroxyhepta-2,4-diene-1,7-dioate isomerase | 2-Hydroxyhepta-2-4-dienedioate ⇌ 2-Oxohept-3-ene-1,7-dioate | cytoplasm | 4.1.1.68 | S7W_RS14920 | -
L_AROND: Arogenate dehydrogenase (NAD+) | L-Arogenate + Nicotinamide adenine dinucleotide ⇌ Carbon dioxide + Nicotinamide adenine dinucleotide - reduced + L-tyrosine | cytoplasm | 1.3.1.43 | 1158135.4.4348_22.peg | -
L_ARONR: Arogenate dehydrogenase (NADP+) | L-Arogenate + Nicotinamide adenine dinucleotide phosphate ⇌ Carbon dioxide + Nicotinamide adenine dinucleotide phosphate - reduced + L-tyrosine | cytoplasm | 1.3.1.78 | S7W_RS03655 | -
TYRTA: Tyrosine Transaminase | 2-Oxoglutarate + L-tyrosine ⇌ 3-(4-hydroxyphenyl)pyruvate + L-glutamate | cytoplasm | 2.6.1.1, 2.6.1.5, 2.6.1.57, 2.6.1.9 | 1158135.4.1774_20.peg or 1158135.4.2070_21.peg or 1158135.4.2471_21.peg or 1158135.4.334_21.peg or 1158135.4.3364_21.peg or 1158135.4.434_17.peg or 1158135.4.4386_17.peg or 1158135.4.4699_21.peg or 1158135.4.648_21.peg or 1158135.4.680_21.peg | -
TYROXDAc: Tyramine:Oxygen Oxidoreductase (Deaminating) (Flavin-Containing) (Cytosol) | Water + O2 + Tyramine → (4-hydroxyphenyl)acetaldehyde + Hydrogen peroxide + Ammonium | cytoplasm | 1.4.3.21, 1.4.3.4, 1.4.9.2, 1.4.99.4 | S7W_RS22790 | -